Methionine and cysteine metabolism in Clostridium botulinum E3 str Alaska E43
Subsystem of AGORA2 Clostridium botulinum E3 str Alaska E43, a genome-scale metabolic model of Clostridium botulinum E3 str Alaska E43, version 2.01. It holds 18 reactions and 29 genes.

1. Adenosylhomocysteinase, EC 3.3.1.1
   S-Adenosyl-L-homocysteine + H2O <=> Adenosine + L-homocysteine  (cytosol)
   Genes: CLH_RS08075 or WP_004443227.1

2. O-Acetyl-L-homoserine acetate-lyase, EC 2.5.1.49
   O-Acetyl-L-homoserine + Reduced thioredoxin + thiosulfate(2-) <=> Acetate + H+ + L-homocysteine + Sulfite + Oxidized thioredoxin  (cytosol)
   Genes: CLH_RS01605

3. cysteine synthase (Thiosulfate), EC 2.5.1.47
   O-Acetyl-L-serine + Reduced thioredoxin + thiosulfate(2-) <=> Acetate + L-cysteine + H+ + Sulfite + Oxidized thioredoxin  (cytosol)
   Genes: WP_012451135.1 or CLH_RS07195 or CLH_RS13610

4. 3-Mercaptopyruvate:Cyanide Sulfurtransferase, EC 2.8.1.2
   3-mercaptopyruvate + Sulfite => Pyruvate + thiosulfate(2-)  (cytosol)
   Genes: CLH_RS03290 or WP_012449859.1

5. Cystathionine Beta-Synthase, EC 4.2.1.22
   L-homocysteine + L-serine => L-cystathionine + H2O  (cytosol)
   Genes: 508767.5.1414_5.peg or 508767.5.2741_5.peg

6. Methionine Synthase, EC 2.1.1.13
   5-Methyltetrahydrofolate + L-homocysteine => H+ + L-methionine + 5,6,7,8-Tetrahydrofolate  (cytosol)
   Genes: 508767.5.2497.peg

7. Methionine Adenosyltransferase, EC 2.5.1.6
   ATP + H2O + L-methionine => S-Adenosyl-L-methionine + phosphate + Diphosphate  (cytosol)
   Genes: CLH_RS02450

8. S-adenosyl-L-methionine:S-adenosyl-L-methionine 3-amino-3-carboxypropyltransferase
   3 S-Adenosyl-L-methionine <=> 3 5-Methylthioadenosine + 4 H+ + Nicotianamine  (cytosol)
   Genes: CLH_RS07195 or WP_012451135.1 or CLH_RS13610

9. S-adenosylhomocysteine nucleosidase reversible, EC 3.2.2.9
   S-Adenosyl-L-homocysteine + H2O <=> Adenine + S-Ribosyl-L-homocysteine  (cytosol)
   Genes: (CLH_RS13390 or CLH_RS15325) and (CLH_RS13390 or CLH_RS15325)

10. S-ribosylhomocysteine cleavage enzyme, EC 4.4.1.21
   S-Ribosyl-L-homocysteine => 4,5-dihydroxy-2,3-pentanedione + L-homocysteine  (cytosol)
   Genes: WP_012450205.1 or CLH_RS12435

11. O-acetylhomoserine (thiol)-lyase, EC 2.5.1.49
   O-Acetyl-L-homoserine + Hydrogen sulfide => Acetate + H+ + L-homocysteine  (cytosol)
   Genes: 508767.5.298.peg

12. homoserine O-succinyltransferase, EC 2.3.1.46
   L-homoserine + Succinyl-CoA => CoA + O-Succinyl-L-homoserine  (cytosol)
   Genes: 508767.5.2572.peg

13. O-succinylhomoserine lyase (H2S), irreversible, EC 4.2.99.9
   Hydrogen sulfide + O-Succinyl-L-homoserine => H+ + L-homocysteine + Succinate  (cytosol)
   Genes: CLH_RS01605

14. 3-Mercaptolactate:NAD+ Oxidoreductase, EC 1.1.1.27
   3-Mercaptolactate + NAD+ <=> H+ + 3-mercaptopyruvate + NADH  (cytosol)
   Genes: WP_003370097.1 or CLH_RS11265 or WP_012450388.1 or CLH_RS15890

15. 3-Mercaptopyruvate Sulfurtransferase, EC 2.8.1.2
   hydrogen cyanide + 3-mercaptopyruvate => H+ + Pyruvate + thiocyanate  (cytosol)
   Genes: WP_012449859.1 or CLH_RS03290

16. Serine acetyltransferase (EC 2.3.1.30)
   Acetyl-CoA + L-serine => O-Acetyl-L-serine + CoA  (cytosol)
   Genes: 508767.5.1744_4.peg or 508767.5.1899_4.peg or 508767.5.2185_3.peg or 508767.5.2740_1.peg or 508767.5.3027_3.peg

17. cysteine synthase, EC 2.5.1.47
   O-Acetyl-L-serine + Hydrogen sulfide => Acetate + L-cysteine + H+  (cytosol)
   Genes: 508767.5.1414_5.peg or 508767.5.2741_5.peg

18. L-Serine Ammonia-Lyase Ec:4.3.1.17
   L-serine => Ammonium + Pyruvate  (cytosol)
   Genes: CLH_RS13755 and CLH_RS13760

Genes: CLH_RS08075, WP_004443227.1, CLH_RS13390, CLH_RS15325, 508767.5.298.peg, CLH_RS01605, CLH_RS07195, WP_012451135.1, CLH_RS13610, 508767.5.1414_5.peg, 508767.5.2741_5.peg, CLH_RS03290, WP_012449859.1, 508767.5.2572.peg, WP_003370097.1, CLH_RS11265, WP_012450388.1, CLH_RS15890, CLH_RS02450, 508767.5.2497.peg, WP_012450205.1, CLH_RS12435, 508767.5.1744_4.peg, 508767.5.1899_4.peg, 508767.5.2185_3.peg, 508767.5.2740_1.peg, 508767.5.3027_3.peg, CLH_RS13755, CLH_RS13760